Cardiolipin Biosynthesis CL(14:0/14:1(11Z)/15:1(9Z)/29:0) (PW008334)

Organism: Saccharomyces cerevisiae S288C
Source: YMDB

Proteins
Probable 1-acyl-sn-glycerol-3-phosphate acyltransferase (SLC1, YDL052C, P33333); Glycerol-3-phosphate O-acyltransferase 1 (GPT1, YBL011W, P32784); Glycerol-3-phosphate O-acyltransferase 2 (GPT2, YKR067W, P36148); Lysophospholipid acyltransferase (ALE1, YOR175C, Q08548); CDP-diacylglycerol--glycerol-3-phosphate 3-phosphatidyltransferase (PGS1, YCL004W, P25578); Phosphatidate cytidylyltransferase (CDS1, YBR029C, P38221); Cardiolipin synthase (CRD1, YDL142C, Q07560); Lipase 5 (TGL5, YOR081C, Q12043); Lipase 4 (TGL4, YKR089C, P36165); Phosphatidylglycerophosphatase GEP4, mitochondrial (GEP4, YHR100C, P38812); Taz1p (N1NWI7); Cld1p (N1P9W4); Mitochondrial distribution and morphology protein 35 (MDM35, YKL053C-A, O60200); Mitochondrial distribution and morphology protein 10 (MDM10, YAL010C, P18409); Maintenance of mitochondrial morphology protein 1 (MMM1, YLL006W, P41800); Mitochondrial distribution and morphology protein 34 (MDM34, YGL219C, P53083); Phosphatidate cytidylyltransferase, mitochondrial (TAM41, YGR046W, P53230); Protein UPS1, mitochondrial (UPS1, YLR193C, Q05776); Lysophosphatidic acid:oleoyl-CoA acyltransferase 1 (LOA1, YPR139C, Q06508); Mitochondrial distribution and morphology protein 12 (MDM12, YOL009C, Q92328)

Metabolites
Coenzyme A; Glycerol 3-phosphate; Pyrophosphate; LPA(16:0/0:0); Cytidine triphosphate; Palmityl-CoA; Dihydroxyacetone phosphate; Cytidine monophosphate; NADPH; NADP; hexadec-2-enoyl-CoA; palmitoyl-CoA; hydron; water; phosphate; PA(16:0/16:1(9Z)); CL(14:0/14:1(11Z)/15:1(9Z)/29:0); 1-MLCL(0:0/16:0/16:0/16:0); 2-MLCL(16:0/16:0/16:0/0:0); CDP-DG(14:0/14:1(11Z)); CDP-DG(15:1(9Z)/29:0); PA(14:0/14:1(11Z)); PGP(16:0/16:0); PG(16:0/16:0); Glycerone phosphate

Reactions of these enzymes among the pathway's metabolites
1. PA(14:0/14:1(11Z)) + Hydrogen Ion + Cytidine triphosphate => Pyrophosphate + CDP-DG(14:0/14:1(11Z)); enzyme: Phosphatidate cytidylyltransferase (CDS1), Phosphatidate cytidylyltransferase, mitochondrial (TAM41)
2. CDP-DG(14:0/14:1(11Z)) + Glycerol 3-phosphate => PGP(16:0/16:0) + Hydrogen Ion + Cytidine monophosphate; enzyme: CDP-diacylglycerol--glycerol-3-phosphate 3-phosphatidyltransferase (PGS1)
3. PGP(16:0/16:0) + water => phosphate + PG(16:0/16:0); enzyme: Phosphatidylglycerophosphatase GEP4, mitochondrial (GEP4)
4. PG(16:0/16:0) + CDP-DG(15:1(9Z)/29:0) => Cytidine monophosphate + Hydrogen Ion + CL(14:0/14:1(11Z)/15:1(9Z)/29:0); enzyme: Cardiolipin synthase (CRD1)
5. CL(14:0/14:1(11Z)/15:1(9Z)/29:0) => 1-MLCL(0:0/16:0/16:0/16:0); enzyme: Cld1p (N1P9W4)
6. 2-MLCL(16:0/16:0/16:0/0:0) => CL(14:0/14:1(11Z)/15:1(9Z)/29:0); enzyme: Taz1p (N1NWI7)